# Fructose and mannose metabolism - Francisella tularensis subsp. holarctica FTNF002-00
KEGG pathway fta00051
Organism: Francisella tularensis subsp. holarctica FTNF002-00 (Prokaryotes > Bacteria > other Gammaproteobacteria > Francisella)
Derived from the reference map by orthology, which does not show that the pathway is active here.
Class: Metabolism > Carbohydrate metabolism

GDP-Man biosynthesis, Fru-6P => GDP-Man (module M01000, complete in this genome):
Step 1: D-Fructose 6-phosphate <=> D-Mannose 6-phosphate. D-Mannose 6-phosphate <=> D-Fructose 6-phosphate (R00772, EC 5.3.1.8). Catalysed by mannose-6-phosphate isomerase: FTA_0406.
Step 2: D-Mannose 6-phosphate <=> D-Mannose 1-phosphate (R01818, EC 5.4.2.8). Catalysed by phosphomannomutase: FTA_0644.
Step 3: D-Mannose 1-phosphate => GDP-mannose. GTP + D-Mannose 1-phosphate <=> Diphosphate + GDP-mannose (R00885, EC 2.7.7.13). Catalysed by mannose-1-phosphate guanylyltransferase: FTA_0643.

Further reactions:
D-Fructose => D-Fructose 6-phosphate. ATP + D-Fructose <=> ADP + D-Fructose 6-phosphate (R00760, EC 2.7.1.4). Catalysed by fructokinase: FTA_1577.
D-Fructose 1,6-bisphosphate => D-Fructose 6-phosphate. D-Fructose 1,6-bisphosphate + H2O <=> D-Fructose 6-phosphate + Orthophosphate (R00762, EC 3.1.3.11). Catalysed by fructose-1,6-bisphosphatase II: glpX (FTA_1800).
D-Fructose 1,6-bisphosphate <=> D-Glyceraldehyde 3-phosphate. D-Fructose 1,6-bisphosphate <=> Glycerone phosphate + D-Glyceraldehyde 3-phosphate (R01068, EC 4.1.2.13). Catalysed by fructose-bisphosphate aldolase, class II: fba (FTA_1212).
D-Glyceraldehyde 3-phosphate <=> Glycerone phosphate (R01015, EC 5.3.1.1). Catalysed by triosephosphate isomerase (TIM): tpiA (FTA_1886).
D-Fructose 1-phosphate <=> Glycerone phosphate + D-Glyceraldehyde (R02568, EC 4.1.2.13). Catalysed by fructose-bisphosphate aldolase, class II: fba.

Modules complete in this genome:
GDP-Man biosynthesis, Fru-6P => GDP-Man (M01000)
